Pathway: Carbon fixation pathways in prokaryotes - Escherichia coli K-12 C3026
KEGG pathway ecoc00720
Organism: Escherichia coli K-12 C3026 (Prokaryotes > Bacteria > Enterobacteria > Escherichia)
Derived from the reference map by orthology, which does not show that the pathway is active here.
Class: Metabolism > Energy metabolism

Phosphate acetyltransferase-acetate kinase pathway, acetyl-CoA => acetate (module M00579, complete in this genome)
1. Acetyl-CoA <=> Acetyl phosphate. Acetyl-CoA + Orthophosphate <=> CoA + Acetyl phosphate (R00230, EC 2.3.1.8). Catalysed by phosphate acetyltransferase: C3026_12815.
2. Acetyl phosphate <=> Acetate. ATP + Acetate <=> ADP + Acetyl phosphate (R00315, EC 2.7.2.1). Catalysed by acetate kinase: C3026_12810.

Reductive citrate cycle (Arnon-Buchanan cycle) (module M00173, partly present)
1. Acetyl-CoA => Pyruvate. 2 Reduced ferredoxin + Acetyl-CoA + CO2 + 2 H+ <=> 2 Oxidized ferredoxin + Pyruvate + CoA (R01196, EC 1.2.7.1). Catalysed by pyruvate-ferredoxin/flavodoxin oxidoreductase: C3026_08050. Alternatively: Pyruvate + CoA + Oxidized flavodoxin <=> Acetyl-CoA + CO2 + Reduced flavodoxin (R10866, EC 1.2.8.1). Catalysed by pyruvate-ferredoxin/flavodoxin oxidoreductase: C3026_08050.
2. Pyruvate => Phosphoenolpyruvate. ATP + Pyruvate + H2O <=> AMP + Phosphoenolpyruvate + Orthophosphate (R00199, EC 2.7.9.2). Catalysed by pyruvate, water dikinase: C3026_09745.
3. Phosphoenolpyruvate => Oxaloacetate. Orthophosphate + Oxaloacetate <=> H2O + Phosphoenolpyruvate + CO2 (R00345, EC 4.1.1.31). Catalysed by phosphoenolpyruvate carboxylase: C3026_21375.
4. Oxaloacetate => (S)-Malate. (S)-Malate + NAD+ <=> Oxaloacetate + NADH + H+ (R00342, EC 1.1.1.37). Catalysed by malate dehydrogenase: C3026_17605.
5. (S)-Malate <=> Fumarate. (S)-Malate <=> Fumarate + H2O (R01082, EC 4.2.1.2). Catalysed by fumarate hydratase D: C3026_09600; fumarate hydratase, class I: C3026_09275, C3026_22275; fumarate hydratase, class II: fumC (C3026_09270); fumarate hydratase E: C3026_16045.
6. Fumarate <=> Succinate. Quinone + Succinate <=> Hydroquinone + Fumarate (R02164, EC 1.3.5.1). Catalysed by succinate dehydrogenase flavoprotein subunit: sdhA (C3026_03620); succinate dehydrogenase iron-sulfur subunit: sdhB (C3026_03625); succinate dehydrogenase cytochrome b subunit: sdhC (C3026_03610); succinate dehydrogenase membrane anchor subunit: sdhD (C3026_03615); succinate dehydrogenase flavoprotein subunit: C3026_22455; succinate dehydrogenase iron-sulfur subunit: C3026_22450; succinate dehydrogenase subunit C: C3026_22445; succinate dehydrogenase subunit D: C3026_22440.
7. Succinate => Succinyl-CoA. ATP + Succinate + CoA <=> ADP + Orthophosphate + Succinyl-CoA (R00405, EC 6.2.1.5). Catalysed by succinyl-CoA synthetase alpha subunit: C3026_03650; succinyl-CoA synthetase beta subunit: sucC (C3026_03645).
8. Succinyl-CoA => 2-Oxoglutarate. Reaction R01197. No gene is listed for this step.
9. 2-Oxoglutarate => Isocitrate. Isocitrate + NADP+ <=> 2-Oxoglutarate + CO2 + NADPH + H+ (R00267, EC 1.1.1.42). Catalysed by isocitrate dehydrogenase: C3026_06830.
10. Isocitrate => cis-Aconitate. Isocitrate <=> cis-Aconitate + H2O (R01900, EC 4.2.1.3). Catalysed by aconitate hydratase: C3026_03910, C3026_07495; aconitate hydratase 2 / 2-methylisocitrate dehydratase: C3026_00495.
11. cis-Aconitate => Citrate. Citrate <=> cis-Aconitate + H2O (R01325, EC 4.2.1.3). Catalysed by aconitate hydratase: C3026_03910, C3026_07495; aconitate hydratase 2 / 2-methylisocitrate dehydratase: C3026_00495.
12. Citrate => (3S)-Citryl-CoA. Reaction R01322. No gene is listed for this step.
13. (3S)-Citryl-CoA => Oxaloacetate + Acetyl-CoA. Reaction R00354. No gene is listed for this step.

Further reactions
  Acetyl-CoA => Malonyl-CoA. ATP + Acetyl-CoA + HCO3- <=> ADP + Orthophosphate + Malonyl-CoA (R00742, EC 6.4.1.2). Catalysed by acetyl-CoA carboxylase, biotin carboxylase subunit: C3026_17715; acetyl-CoA carboxylase carboxyl transferase subunit alpha: C3026_00850; acetyl-CoA carboxylase carboxyl transferase subunit beta: C3026_12910.
  (R)-Methylmalonyl-CoA <=> Succinyl-CoA (R00833, EC 5.4.99.2). Catalysed by methylmalonyl-CoA mutase: C3026_15985.
  Acetoacetyl-CoA => Acetyl-CoA. 2 Acetyl-CoA <=> CoA + Acetoacetyl-CoA (R00238, EC 2.3.1.9). Catalysed by acetyl-CoA C-acetyltransferase: C3026_12430, C3026_15615.
  CO2 => Formate. CO2 + Hydrogen <=> Formate (R12754, EC 1.17.98.5). Catalysed by formate dehydrogenase (hydrogenase) / hydrogen-dependent carbon dioxide reductase: C3026_22045.
  10-Formyltetrahydrofolate => 5,10-Methenyltetrahydrofolate. 5,10-Methenyltetrahydrofolate + H2O <=> 10-Formyltetrahydrofolate + H+ (R01655, EC 3.5.4.9). Catalysed by methylenetetrahydrofolate dehydrogenase (NADP+) / methenyltetrahydrofolate cyclohydrolase: C3026_02595.
  5,10-Methenyltetrahydrofolate => 5,10-Methylenetetrahydrofolate. 5,10-Methylenetetrahydrofolate + NADP+ <=> 5,10-Methenyltetrahydrofolate + NADPH (R01220, EC 1.5.1.5). Catalysed by methylenetetrahydrofolate dehydrogenase (NADP+) / methenyltetrahydrofolate cyclohydrolase: C3026_02595.
  5,10-Methylenetetrahydrofolate => 5-Methyltetrahydrofolate. 5-Methyltetrahydrofolate + NAD+ <=> 5,10-Methylenetetrahydrofolate + NADH + H+ (R07168, EC 1.5.1.54). Catalysed by methylenetetrahydrofolate reductase (NADH): metF (C3026_21300).

Modules complete in this genome
  Phosphate acetyltransferase-acetate kinase pathway, acetyl-CoA => acetate (M00579)
